Cardiolipin Biosynthesis CL(11:0/i-14:0/18:0/24:0) (SMP0262009)

Organism: Mus musculus
Category: Metabolite Pathway / Metabolic

Description:
Cardiolipin (CL) is an important component of the inner mitochondrial membrane where it constitutes about 20% of the total lipid composition. It is essential for the optimal function of numerous enzymes that are involved in mitochondrial energy metabolism (Wikipedia). Cardiolipin biosynthesis occurs mainly in the mitochondria, but there also exists an alternative synthesis route for CDP-diacylglycerol that takes place in the endoplasmic reticulum. This second route may supplement this pathway. All membrane-localized enzymes are coloured dark green in the image. First, dihydroxyacetone phosphate (or glycerone phosphate) from glycolysis is used by the cytosolic enzyme glycerol-3-phosphate dehydrogenase [NAD(+)] to synthesize sn-glycerol 3-phosphate. Second, the mitochondrial outer membrane enzyme glycerol-3-phosphate acyltransferase esterifies an acyl-group to the sn-1 position of sn-glycerol 3-phosphate to form 1-acyl-sn-glycerol 3-phosphate (lysophosphatidic acid or LPA). Third, the enzyme 1-acyl-sn-glycerol-3-phosphate acyltransferase converts LPA into phosphatidic acid (PA or 1,2-diacyl-sn-glycerol 3-phosphate) by esterifying an acyl-group to the sn-2 position of the glycerol backbone. PA is then transferred to the inner mitochondrial membrane to continue cardiolipin synthesis. Fourth, magnesium-dependent phosphatidate cytidylyltransferase catalyzes the conversion of PA into CDP-diacylglycerol. Fifth, CDP-diacylglycerol--glycerol-3-phosphate 3-phosphatidyltransferase synthesizes phosphatidylglycerophosphate (PGP). Sixth, phosphatidylglycerophosphatase and protein-tyrosine phosphatase dephosphorylates PGP to form phosphatidylglycerol (PG). Last, cardiolipin synthase catalyzes the synthesis of cardiolipin by transferring a phosphatidyl group from a second CDP-diacylglycerol to PG. It requires a divalent metal cation cofactor.

Proteins:
Glycerol-3-phosphate dehydrogenase [NAD(+)], cytoplasmic (Gpd1, P13707); Glycerol-3-phosphate dehydrogenase [NAD(+)], cytoplasmic (Gpd1, Q5DTS5); 1-Acyl-sn-glycerol-3-phosphate acyltransferase epsilon (Agpat5, Q9D1E8); 1-acyl-sn-glycerol-3-phosphate acyltransferase epsilon (Agpat5, Q8CGN6); Phosphatidate cytidylyltransferase 2 (Cds2, Q99L43); Phosphatidate cytidylyltransferase 2 (Cds2, Q6NSU1); CDP-diacylglycerol--glycerol-3-phosphate 3-phosphatidyltransferase, mitochondrial (Pgs1, Q8BHF7); CDP-diacylglycerol--glycerol-3-phosphate 3-phosphatidyltransferase, mitochondrial (Pgs1, Q8R4R7); Phosphatidylglycerophosphatase and protein-tyrosine phosphatase 1 (Ptpmt1, Q66GT5); Phosphatidylglycerophosphatase and protein-tyrosine phosphatase 1 (Ptpmt1, Q9D622); Glycerol-3-phosphate acyltransferase; Cardiolipin synthase

Genes in the diagram:
Gpam, Crls1

Metabolites:
CDP-DG(18:0/24:0); Coenzyme A; Cytidine monophosphate; Cytidine triphosphate; Dihydroxyacetone phosphate; Glycerol 3-phosphate; Hydrogen Ion; Isotetradecanoyl-CoA; NAD; NADH; PG(16:0/16:0); Phosphate; Pyrophosphate; Undecanoyl-CoA; Water

Reactions among these elements:
1. Dihydroxyacetone phosphate + NADH => Glycerol 3-phosphate + NAD; catalyst: Glycerol-3-phosphate dehydrogenase [NAD(+)], cytoplasmic (Gpd1)

References:
PMID 3027100, PMID 3755721, PMID 3015943, PMID 1721057, PMID 16682971, PMID 16141072